AGORA2 Acinetobacter baumannii AA 014: Fructose and mannose metabolism
Organism: Acinetobacter baumannii AA 014
3 reactions and 4 genes.

1. D-Fructose 1-Phosphate D-Glyceraldehyde-3-Phosphate-Lyase, EC 4.1.2.13
   D-Fructose 1-phosphate <-> Dihydroxyacetone phosphate + D-Glyceraldehyde  (cytosol)
   Genes: ACINAA014_RS10365
   Rhea 30854; KEGG R02568; MetaNetX MNXR99460

2. Phosphomannomutase, EC 5.4.2.8
   D-Mannose 1-phosphate <-> D-Mannose 6-phosphate  (cytosol)
   Genes: ACINAA014_RS17990 or ACINAA014_RS17395
   Rhea 11143; KEGG R01818; MetaNetX MNXR101729

3. Mannose-6-Phosphate Isomerase, EC 5.3.1.8
   D-Mannose 6-phosphate <-> D-Fructose 6-phosphate  (cytosol)
   Genes: ACINAA014_RS16965
   KEGG R01819; MetaNetX MNXR101382